peptidoglycan recycling I in an organism or community that the file does not name
Subsystem of MGYG000308428.gff (ParkinsonLab/ChickenGIT_modeling), a genome-scale metabolic model of an organism or community that the file does not name. It holds 6 reactions and 4 genes.

reaction | equation | compartment | EC | gene rule | PMID
rxn01485_c0: D-Glucosamine 1-phosphate 1,6-phosphomutase | D-Glucosamine1-phosphate ⇌ D-Glucosamine phosphate | cytosol | 5.4.2.10 | MGYG000308428_65_6353_7711 | -
rxn03638_c0: Acetyl-CoA:D-glucosamine-1-phosphate N-acetyltransferase | Acetyl-CoA + D-Glucosamine1-phosphate → H+ + CoA + N-Acetyl-D-glucosamine1-phosphate | cytosol | 2.3.1.157 | MGYG000308428_55_6091_7434 | -
rxn00293_c0: UTP:N-acetyl-alpha-D-glucosamine-1-phosphate uridylyltransferase | UTP + N-Acetyl-D-glucosamine1-phosphate ⇌ PPi + UDP-N-acetylglucosamine | cytosol | 2.7.7.23 | MGYG000308428_55_6091_7434 | -
rxn00461_c0: Phosphoenolpyruvate:UDP-N-acetyl-D-glucosamine 1-carboxyvinyl-transferase | Phosphoenolpyruvate + UDP-N-acetylglucosamine → Phosphate + UDP-N-acetylglucosamine enolpyruvate | cytosol | 2.5.1.7 | MGYG000308428_63_2766_4028 | -
rxn02284_c0: UDP-N-acetylmuramate:NADP+ oxidoreductase | H+ + NADH + UDP-N-acetylglucosamine enolpyruvate → NAD + UDP-MurNAc | cytosol | 1.3.1.98, 1.1.1.158 | MGYG000308428_75_19209_18319 | -
rxn02285_c0: UDP-N-acetylmuramate:NADP+ oxidoreductase | H+ + NADPH + UDP-N-acetylglucosamine enolpyruvate → NADP + UDP-MurNAc | cytosol | 1.3.1.98, 1.1.1.158 | MGYG000308428_75_19209_18319 | -

Genes: MGYG000308428_55_6091_7434, MGYG000308428_63_2766_4028, MGYG000308428_65_6353_7711, MGYG000308428_75_19209_18319